Pathway: Nitrogen cycle - Aliarcobacter cibarius
KEGG pathway acib01310
Organism: Aliarcobacter cibarius (Prokaryotes > Bacteria > Campylobacterota > Aliarcobacter)
The steps and any description are KEGG's general ones. This genome's genes are matched to them by orthology.
Class: Pathway map

This map is essentially the same as map00910 Nitrogen metabolism, but an emphasis here is how chemical compounds are transformed as a biogeochemical cycle and how different microorganisms are involved in specific transformation processes represented by KEGG module M numbers. They include: nitrogen fixation of converting atmospheric nitrogen to ammonia by diazotrophs, such as Rhizobium and Klebsiella, nitrification or oxidation of ammonia to nitrite and nitrate by denitrifying bacteria, such as Nitrosospira, denitrification or reduction of nitrate ultimately to molecular nitrogen by denitrifying bacteria, such as Pseudomonas, dissimilatory nitrate reduction from nitrate to ammonia by many bacteria including Enterobacteria, and annamox or anaerobic ammonium oxidation for conversion of nitrite and ammonium ion directly to molecular nitrogen by certain Planctomycetota. In the nitrogen cycle, eukaryotes are involved only in the energy-consuming assimilatory nitrate reduction. More details of organism groups responsible for each transformation step can be viewed from Taxonomy mapping.

Dissimilatory nitrate reduction, nitrate => ammonia (module M00530, partly present):
1) Nitrate => Nitrite. Nitrite + Acceptor + H2O <=> Nitrate + Reduced acceptor (R00798, EC 1.7.99.-). Catalysed by nitrate reductase (cytochrome): napA (ACBT_1870); nitrate reductase (cytochrome), electron transfer subunit: napB (ACBT_1873). Alternatively: 2 Ferrocytochrome + Nitrate <=> 2 Ferricytochrome + Nitrite + H2O (R03071, EC 1.9.6.1). Catalysed by nitrate reductase (cytochrome): napA.
2) Nitrite => Ammonia. Reaction R00787 or R05712. No gene is listed for this step.
